A KEGG organism pathway
Organism: Rhizobium sp. N1341 (Prokaryotes > Bacteria > Alphaproteobacteria > Rhizobium)
Projected from a reference pathway through KEGG orthologs, so not all of it need apply to this organism.

## Reaction sequence 1
1) Pyruvate => (S)-2-Acetolactate. (S)-2-Acetolactate + CO2 <=> 2 Pyruvate (R00226, EC 2.2.1.6). Catalysed by acetolactate synthase I/II/III large subunit: AMJ98_CH00242, ilvI (AMJ98_CH02951), AMJ98_CH03047, AMJ98_PE00366, AMJ98_PE00636; acetolactate synthase I/III small subunit: ilvH (AMJ98_CH02950).
2) (S)-2-Acetolactate <=> 3-Hydroxy-3-methyl-2-oxobutanoic acid (R05071, EC 1.1.1.86). Catalysed by ketol-acid reductoisomerase: ilvC (AMJ98_CH02906).
3) 3-Hydroxy-3-methyl-2-oxobutanoic acid <=> (R)-2,3-Dihydroxy-3-methylbutanoate. (R)-2,3-Dihydroxy-3-methylbutanoate + NADP+ <=> 3-Hydroxy-3-methyl-2-oxobutanoic acid + NADPH + H+ (R04440, EC 1.1.1.86). Catalysed by ketol-acid reductoisomerase: ilvC.
Alternative to steps 2-3: (S)-2-Acetolactate => (R)-2,3-Dihydroxy-3-methylbutanoate. (R)-2,3-Dihydroxy-3-methylbutanoate + NADP+ <=> (S)-2-Acetolactate + NADPH + H+ (R04439, EC 1.1.1.86). Catalysed by ketol-acid reductoisomerase: ilvC.
4) (R)-2,3-Dihydroxy-3-methylbutanoate => 3-Methyl-2-oxobutanoic acid. (R)-2,3-Dihydroxy-3-methylbutanoate <=> 3-Methyl-2-oxobutanoic acid + H2O (R04441, EC 4.2.1.9). Catalysed by dihydroxy-acid dehydratase: ilvD-1 (AMJ98_CH01743).
5) 3-Methyl-2-oxobutanoic acid => L-Valine. L-Valine + 2-Oxoglutarate <=> 3-Methyl-2-oxobutanoic acid + L-Glutamate (R01214, EC 2.6.1.42). Catalysed by branched-chain amino acid aminotransferase: AMJ98_CH01230, ilvE (AMJ98_CH02892).
6) New starting compound: 2-Oxobutanoate => (S)-2-Aceto-2-hydroxybutanoate. Pyruvate + 2-Oxobutanoate <=> (S)-2-Aceto-2-hydroxybutanoate + CO2 (R08648, EC 2.2.1.6). Catalysed by acetolactate synthase I/II/III large subunit: AMJ98_CH00242, ilvI, AMJ98_CH03047, AMJ98_PE00366, AMJ98_PE00636; acetolactate synthase I/III small subunit: ilvH.
7) (S)-2-Aceto-2-hydroxybutanoate <=> (R)-3-Hydroxy-3-methyl-2-oxopentanoate (R05069, EC 1.1.1.86). Catalysed by ketol-acid reductoisomerase: ilvC.
8) (R)-3-Hydroxy-3-methyl-2-oxopentanoate <=> (R)-2,3-Dihydroxy-3-methylpentanoate. (R)-2,3-Dihydroxy-3-methylpentanoate + NADP+ <=> (R)-3-Hydroxy-3-methyl-2-oxopentanoate + NADPH + H+ (R05068, EC 1.1.1.86). Catalysed by ketol-acid reductoisomerase: ilvC.
9) (R)-2,3-Dihydroxy-3-methylpentanoate => (S)-3-Methyl-2-oxopentanoic acid. (R)-2,3-Dihydroxy-3-methylpentanoate <=> (S)-3-Methyl-2-oxopentanoic acid + H2O (R05070, EC 4.2.1.9). Catalysed by dihydroxy-acid dehydratase: ilvD-1.
10) (S)-3-Methyl-2-oxopentanoic acid => L-Isoleucine. L-Isoleucine + 2-Oxoglutarate <=> (S)-3-Methyl-2-oxopentanoic acid + L-Glutamate (R02199, EC 2.6.1.42). Catalysed by branched-chain amino acid aminotransferase: AMJ98_CH01230, ilvE.

## Reaction sequence 2
1) 3-Methyl-2-oxobutanoic acid + Acetyl-CoA => alpha-Isopropylmalate. alpha-Isopropylmalate + CoA <=> Acetyl-CoA + 3-Methyl-2-oxobutanoic acid + H2O (R01213, EC 2.3.3.13). Catalysed by 2-isopropylmalate synthase: AMJ98_CH01466, leuA (AMJ98_CH03221).
2) alpha-Isopropylmalate <=> (2R,3S)-3-Isopropylmalate. alpha-Isopropylmalate <=> 2-Isopropylmaleate + H2O (R03968, EC 4.2.1.33). Catalysed by 3-isopropylmalate/(R)-2-methylmalate dehydratase large subunit: leuC (AMJ98_CH04191); 3-isopropylmalate/(R)-2-methylmalate dehydratase small subunit: leuD (AMJ98_CH04324). Then: (2R,3S)-3-Isopropylmalate <=> 2-Isopropylmaleate + H2O (R04001, EC 4.2.1.33). Catalysed by 3-isopropylmalate/(R)-2-methylmalate dehydratase large subunit: leuC; 3-isopropylmalate/(R)-2-methylmalate dehydratase small subunit: leuD.
3) (2R,3S)-3-Isopropylmalate => 4-Methyl-2-oxopentanoate. (2R,3S)-3-Isopropylmalate + NAD+ <=> (2S)-2-Isopropyl-3-oxosuccinate + NADH + H+ (R04426, EC 1.1.1.85). Catalysed by 3-isopropylmalate dehydrogenase: leuB (AMJ98_CH04326). Then: 4-Methyl-2-oxopentanoate + CO2 <=> (2S)-2-Isopropyl-3-oxosuccinate (R01652). Non-enzymatic.

## Reaction sequence 3 (genes listed for only part of it)
1) Pyruvate => (R)-2-Methylmalate. Reaction R07399. No gene is listed for this step.
2) (R)-2-Methylmalate => 2-Methylmaleate. (R)-2-Methylmalate <=> 2-Methylmaleate + H2O (R03896, EC 4.2.1.35). Catalysed by 3-isopropylmalate/(R)-2-methylmalate dehydratase large subunit: leuC; 3-isopropylmalate/(R)-2-methylmalate dehydratase small subunit: leuD.
3) 2-Methylmaleate => D-erythro-3-Methylmalate. 2-Methylmaleate + H2O <=> D-erythro-3-Methylmalate (R03898, EC 4.2.1.35). Catalysed by 3-isopropylmalate/(R)-2-methylmalate dehydratase large subunit: leuC; 3-isopropylmalate/(R)-2-methylmalate dehydratase small subunit: leuD.
4) D-erythro-3-Methylmalate => 2-Oxobutanoate. 2-Oxobutanoate + CO2 + NADH + H+ <=> D-erythro-3-Methylmalate + NAD+ (R00994, EC 1.1.1.85). Catalysed by 3-isopropylmalate dehydrogenase: leuB.

## Further reactions
L-Threonine => 2-Oxobutanoate. L-Threonine <=> 2-Oxobutanoate + Ammonia (R00996, EC 4.3.1.19). Catalysed by threonine dehydratase: ilvA (AMJ98_CH01808), AMJ98_CH03761, eutB (AMJ98_PE00276), tdcB (AMJ98_PE00460); L-serine/L-threonine ammonia-lyase: AMJ98_CH04325.
L-Leucine <=> 4-Methyl-2-oxopentanoate. L-Leucine + 2-Oxoglutarate <=> 4-Methyl-2-oxopentanoate + L-Glutamate (R01090, EC 2.6.1.42). Catalysed by branched-chain amino acid aminotransferase: AMJ98_CH01230, ilvE.

This pathway is Valine, leucine and isoleucine biosynthesis - Rhizobium sp. N1341.
KEGG pathway rhn00290
Class: Metabolism > Amino acid metabolism

## Modules complete in this genome
Valine/isoleucine biosynthesis, pyruvate => valine / 2-oxobutanoate => isoleucine (M00019)
Isoleucine biosynthesis, threonine => 2-oxobutanoate => isoleucine (M00570)
Leucine biosynthesis, 2-oxoisovalerate => 2-oxoisocaproate (M00432)
